Inorganic Ion Transport and Metabolism in Anaerococcus lactolyticus ATCC 51172
Subsystem of EMBL GEMs Anaerococcus lactolyticus ATCC 51172, a genome-scale metabolic model of Anaerococcus lactolyticus ATCC 51172. It holds 16 reactions and 8 genes.
The model file names no subsystems; reactions are grouped by the subsystem or pathway that their identifiers have in BiGG, VMH, KEGG or MetaCyc, so a group may be only a fragment of its pathway.

- H+ [cytosol] + 2 Chloride [periplasm] -> 2 Chloride [cytosol] + H+ [periplasm]. Chloride transport out via proton antiport (2:1) (periplasm), encoded by WP_004828277.1.
- Enterochelin + 3 H2O -> 3 2,3-dihydroxybenzoylserine + 3 H+ in the cytosol. Enterochelin Esterase (EC 3.1.1), no gene assigned.
- Fe2+ [cytosol] + H+ [periplasm] -> H+ [cytosol] + Fe2+ [periplasm]. Iron (Fe+2) transport out via proton antiport (periplasm), encoded by WP_004828863.1.
- 4 Fe2+ + 4 H+ + O2 -> 4 Fe3+ + 2 H2O in the periplasm. Ferroxidase (EC 1.16.3.1), no gene assigned.
- H+ [periplasm] + Potassium [periplasm] -> H+ [cytosol] + Potassium [cytosol]. Potassium transport in via proton symport (periplasm), encoded by WP_004826689.1 or WP_004827706.1.
- ATP [cytosol] + H2O [cytosol] + Magnesium [periplasm] -> ADP [cytosol] + H+ [cytosol] + Magnesium [cytosol] + Phosphate [cytosol]. Magnesium (Mg+2) ABC transporter (ubtake, periplasm) (EC 3.6.3.2), encoded by WP_004827218.1 or WP_004827662.1.
- Ammonium [periplasm] <-> Ammonium [cytosol]. Ammonia reversible transport (periplasm), spontaneous (no gene).
- O2 [periplasm] <-> O2 [cytosol]. O2 transport via diffusion (periplasm), spontaneous (no gene).
- H+ [periplasm] + Phosphate [periplasm] <-> H+ [cytosol] + Phosphate [cytosol]. Phosphate reversible transport via symport (periplasm), no gene assigned.
- ATP [cytosol] + Cadmium [cytosol] + H2O [cytosol] -> ADP [cytosol] + H+ [cytosol] + Phosphate [cytosol] + Cadmium [periplasm]. Cadmium (Cd+2) ABC transporter (periplasm) (EC 3.6.3.46), encoded by WP_004827796.1.
- Cadmium [periplasm] -> Cadmium [cytosol]. Cadmium (+2) transport in via permease (no H+), no gene assigned.
- Cadmium [cytosol] + H+ [periplasm] -> H+ [cytosol] + Cadmium [periplasm]. Cadmium (Cd+2) transport out via proton antiport (periplasm), encoded by WP_004828863.1.
- ATP [cytosol] + Cu2+ [cytosol] + H2O [cytosol] -> ADP [cytosol] + H+ [cytosol] + Phosphate [cytosol] + Cu2+ [periplasm]. Copper (Cu+2) ABC transporter (periplasm) (EC 3.6.3.4), encoded by WP_004827534.1 or WP_004827796.1.
- Cu2+ [periplasm] -> Cu2+ [cytosol]. Copper transport in via permease (no H+), no gene assigned.
- Mn2+ [cytosol] + H+ [periplasm] -> H+ [cytosol] + Mn2+ [periplasm]. Manganese (Mn+2) transport out via proton antiport (periplasm), encoded by WP_004828863.1.
- Mn2+ [periplasm] -> Mn2+ [cytosol]. Manganese transport in via permease (no H+), no gene assigned.